Starch and sucrose metabolism in an organism or community that the file does not name
Subsystem of allOutput (diCenzo-GC/S_meliloti_pSymA_swapping), a genome-scale metabolic model of an organism or community that the file does not name. It holds 10 reactions and 7 genes.
The model file names no subsystems; reactions are grouped by the subsystem or pathway that their identifiers have in BiGG, VMH, KEGG or MetaCyc, so a group may be only a fragment of its pathway.

reaction | equation | compartment | EC | gene rule | PMID
cellobiose glucohydrolase | H2O + CELB ⇌ 2 beta-D-Glucose | cytosol | 3.2.1.21 | Annotation_Ak83.CDS.13753 | -
gentiobiose glucohydrolase | H2O + Gentiobiose ⇌ 2 beta-D-Glucose | cytosol | 3.2.1.21 | Annotation_Ak83.CDS.13753 | -
salicin glucohydrolase | H2O + Salicin ⇌ beta-D-Glucose + SALC | cytosol | 3.2.1.21 | Annotation_Ak83.CDS.13753 | -
alpha D Glucoside glucohydrolase maltose | H2O + Maltose → 2 D-Glucose | cytosol | 3.2.1.20 | Annotation_Ak83.CDS.13261 or Annotation_Ak83.CDS.11208 | -
alpha D Glucoside glucohydrolase sucrose | H2O + Sucrose → D-Glucose + D-Fructose | cytosol | 3.2.1.20 | Annotation_Ak83.CDS.13261 or Annotation_Ak83.CDS.11208 | -
UDP-D-glucuronate carboxy-lyase | H+ + UDPglucuronate ⇌ CO2 + UDP-xylose | cytosol | 4.1.1.35 | Annotation_Ak83.CDS.9207 | -
Trehalose-6-phosphate phosphohydrolase | H2O + Trehalose 6-phosphate → H+ + Phosphate + TRHL | cytosol | 3.1.3.12 | unknown gene | -
Maltose alpha-D-glucosylmutase | Maltose ⇌ TRHL | cytosol | 5.4.99.16 | Annotation_Ak83.CDS.9549 | -
ATP:alpha-D-glucose-1-phosphate adenyltransferase | ATP + Glucose-1-phosphate ⇌ PPi + ADPglucose | cytosol | 2.7.7.27 | Annotation_Ak83.CDS.13707 | -
CTP:D-glucose-1-phosphate cytidylyltransferase | Glucose-1-phosphate + CTP ⇌ PPi + CDP-glucose | cytosol | 2.7.7.33 | Annotation_Ak83.CDS.9962 | -